Methane metabolism in Bacillus licheniformis (strain DSM 13 / ATCC 14580)
Subsystem of Path2Models BMID000000142307, a genome-scale metabolic model of Bacillus licheniformis (strain DSM 13 / ATCC 14580). It holds 26 reactions and 41 genes.
The model assigns no subsystems; reactions are grouped by the KEGG pathway of their KEGG reaction, so a group may be only a fragment of its pathway. Arrows are two-way because the pipeline did not curate directions.

reaction | equation | compartment | EC | gene rule | PMID
MNXR2184_i: D-fructose-1,6-bisphosphate D-glyceraldehyde-3-phosphate-lyase (glycerone-phosphate-forming) | D-fructofuranose 1,6-bisphosphate(4-) <-> D-glyceraldehyde 3-phosphate + glycerone phosphate | intracellular | 4.1.2.13 | BLi03960 | -
MNXR39694_i: ATP:D-fructose-6-phosphate 1-phosphotransferase | H(+) + D-fructofuranose 1,6-bisphosphate(4-) + ADP <-> ATP + beta-D-fructofuranose 6-phosphate(2-) | intracellular | 2.7.1.11 | BLi03068 or BLi03957 | -
MNXR39683_i: D-Fructose-1,6-bisphosphate 1-phosphohydrolase | H2O + D-fructofuranose 1,6-bisphosphate(4-) <-> beta-D-fructofuranose 6-phosphate(2-) + phosphate | intracellular | 3.1.3.11 | BLi03957 or BLi03068 | -
MNXR36673_i: D-arabino-hex-3-ulose-6-phosphate isomerase | beta-D-fructofuranose 6-phosphate(2-) <-> D-arabino-hex-3-ulose 6-phosphate(2-) | intracellular | 5.3.1.27 | BLi02804 | -
MNXR5933_i: D-arabino-hex-3-ulose-6-phosphate formaldehyde-lyase (D-ribulose-5-phosphate-forming) | D-ribulose 5-phosphate(2-) + formaldehyde <-> D-arabino-hex-3-ulose 6-phosphate(2-) | intracellular | 4.1.2.-, 4.1.2.43 | BLi02805 | -
MNXR32268_i: 3-Phosphoserine:2-oxoglutarate aminotransferase | 2-oxoglutarate + O-phospho-L-serine <-> 3-phospho-hydroxypyruvate + L-glutamate | intracellular | 2.6.1.52 | BLi01082 | -
MNXR4184_i: 3-Phospho-D-glycerate:NAD+ 2-oxidoreductase | H(+) + NADH(2-) + 3-phospho-hydroxypyruvate <-> 3-phospho-D-glycerate + NAD(+) | intracellular | 1.1.1.95 | BLi02446 | -
MNXR4195_i: 2-Phospho-D-glycerate 2,3-phosphomutase | 3-phospho-D-glycerate <-> 2-phospho-D-glycerate | intracellular | 5.4.2.1, 5.4.2.4 | BLi01419 or BLi03662 | -
MNXR1898_i: 2-phospho-D-glycerate hydro-lyase (phosphoenolpyruvate-forming) | H2O + phosphoenolpyruvate <-> 2-phospho-D-glycerate | intracellular | 4.2.1.11 | BLi03661 | -
MNXR3464_i: (S)-malate:NAD+ oxidoreductase | H(+) + NADH(2-) + oxaloacetate <-> NAD(+) + (S)-malate | intracellular | 1.1.1.299, 1.1.1.37, 1.1.1.38 | BLi03060 | -
MNXR2200_i: Formate:NAD+ oxidoreductase | formate + NAD(+) <-> NADH(2-) + CO(2) | intracellular | 1.2.1.2 | BLi02222 or BLi02766 | -
MNXR56605_i: pyruvate:ferredoxin 2-oxidoreductase (CoA-acetylating) | H(+) + CO(2) + reduced ferredoxin + acetyl-CoA(4-) <-> CoA + oxidized ferredoxin + pyruvate | intracellular | 1.2.7.-, 1.2.7.1 | BLi00849 or BLi00850 or BLi00851 or BLi00852 or BLi01674 or BLi01675 or BLi01676 or BLi01677 or BLi02132 or BLi02583 | -
MNXR4414_i: ATP:pyruvate,water phosphotransferase | H2O + pyruvate + ATP <-> 2 H(+) + AMP + phosphoenolpyruvate + phosphate | intracellular | 2.7.9.2 | BLi00634 or BLi02172 or BLi02241 or BLi03067 | -
MNXR4482_i: (2R)-O-phospho-3-sulfolactate sulfo-lyase | (2R)-2-O-phosphonato-3-sulfonatolactate(4-) <-> phosphoenolpyruvate + HSO(3)(-) | intracellular | 4.4.1.19 | BLi02155 | -
MNXR4381_i: phosphate:oxaloacetate carboxy-lyase (adding phosphate;phosphoenolpyruvate-forming) | H(+) + oxaloacetate + phosphate <-> CO(2) + H2O + phosphoenolpyruvate | intracellular | 4.1.1.31 | BLi03197 | -
MNXR6148_i: formate:NADP+ oxidoreductase | formate + NADP(+) <-> CO(2) + NADPH | intracellular | 1.2.1.2, 1.2.1.43 | BLi02222 or BLi02766 | -
MNXR2062_i: S-(hydroxymethyl)glutathione dehydrogenase | H(+) + NADH(2-) + S-formylglutathionate(1-) <-> S-(hydroxymethyl)glutathione(1-) + NAD(+) | intracellular | 1.-.-.-, 1.1.1.284 | BLi03831 | -
MNXR640_i: methanol:NAD+ oxidoreductase | H(+) + NADH(2-) + formaldehyde <-> methanol + NAD(+) | intracellular | 1.1.1.244 | BLi04111 or BLi04113 or BLi04196 or BLi04197 | -
MNXR10335_i: Methanol:oxygen oxidereductase | hydrogen peroxide + formaldehyde <-> methanol + dioxygen | intracellular | 1.1.3.13 | BLi04111 or BLi04113 or BLi04196 or BLi04197 | -
MNXR14745_i: methanol:ferricytochrome-c oxidoreductase | 2 H(+) + 2 ferrocytochrome c + formaldehyde <-> methanol + 2 ferricytochrome c | intracellular | 1.1.2.7 | BLi04111 or BLi04113 or BLi04196 or BLi04197 | -
MNXR4502_i: acetyl-CoA:phosphate acetyltransferase | CoA + acetyl phosphate(2-) <-> acetyl-CoA(4-) + phosphate | intracellular | 2.3.1.8 | BLi03997 | -
MNXR453_i: Acetate:CoA ligase (AMP-forming) | diphosphate(3-) + AMP + acetyl-CoA(4-) <-> CoA + acetate + ATP | intracellular | 6.2.1.1 | BLi02138 or BLi03098 or BLi03119 | -
MNXR390_i: ATP:acetate phosphotransferase | acetyl phosphate(2-) + ADP <-> acetate + ATP | intracellular | 2.7.2.1, 2.7.2.15 | BLi03086 | -
MNXR2619_i: 5,10-Methylenetetrahydrofolate:glycine hydroxymethyltransferase | (6R)-5,10-methylenetetrahydrofolate + H2O + glycine <-> L-serine + (6S)-5,6,7,8-tetrahydrofolate | intracellular | 2.1.2.1 | BLi03935 or BLi02631 | -
MNXR18595_i: 5,10-methylenetetrahydromethanopterin:glycine hydroxymethyltransferase | H2O + glycine + 5,10-methylenetetrahydromethanopterin(3-) <-> L-serine + 5,6,7,8-tetrahydromethanopterin(3-) | intracellular | 2.1.2.-, 2.1.2.1 | BLi03935 | -
MNXR5465_i: L-Serine:glyoxylate aminotransferase | L-serine + glyoxylate <-> glycine + 3-hydroxypyruvate | intracellular | 2.6.1.45 | BLi03935 | -

Genes: BLi03960, BLi03661, BLi01419, BLi03662, BLi03068, BLi03957, BLi02138, BLi03098, BLi03119, BLi03060, BLi02805, BLi02804, BLi02446, BLi01082, BLi03935, BLi02631, BLi03997, BLi03086, BLi00634, BLi02172, BLi02241, BLi03067, BLi02222, BLi02766, BLi03831, BLi02155, BLi04111, BLi04113, BLi04196, BLi04197, BLi00849, BLi00850, BLi00851, BLi00852, BLi01674, BLi01675, BLi01676, BLi01677, BLi02132, BLi02583, BLi03197